A KEGG organism pathway
Organism: Chloroflexus aurantiacus Y-400-fl (Prokaryotes > Bacteria > Chloroflexota > Chloroflexus)
Genes are placed on KEGG's reference pathway by orthology. The organism may not use every step.

Genes
* Chy400_0386: GTP cyclohydrolase II [K01497; EC 3.5.4.25]
* Chy400_2120: phospho-2-dehydro-3-deoxyheptonate aldolase [K01626; EC 2.5.1.54]
* Chy400_1171: Tagatose-bisphosphate aldolase [K01635; EC 4.1.2.40]
* Chy400_1529: anthranilate synthase component I [K01657; EC 4.1.3.27]
* Chy400_1875: glutamine amidotransferase of anthranilate synthase [K01658; EC 4.1.3.27]
* Chy400_0728: AMP-dependent synthetase and ligase [K01897; EC 6.2.1.3]
* Chy400_1173: AMP-dependent synthetase and ligase [K01897; EC 6.2.1.3]
* Chy400_1187: AMP-dependent synthetase and ligase [K01897; EC 6.2.1.3]
* Chy400_1184: ABC-type branched-chain amino acid transport systems periplasmic component-like protein [K01999]
* Chy400_1767: oligopeptide/dipeptide ABC transporter, ATPase subunit [K02032]
* Chy400_2516: extracellular solute-binding protein family 5 [K02035]
* Chy400_3011: extracellular solute-binding protein family 5 [K02035]
* Chy400_0565: preprotein translocase, SecA subunit [K03070; EC 7.4.2.8]
* Chy400_2213: signal recognition particle protein [K03106; EC 3.6.5.4]
* Chy400_1868: signal recognition particle-docking protein FtsY [K03110]
* Chy400_3107: phenazine biosynthesis protein PhzF family [K06998; EC 5.3.3.17]
* Chy400_1337: transcriptional regulator, Crp/Fnr family [K10914]
* Chy400_2370: riboflavin biosynthesis protein RibD [K11752; EC 3.5.4.26, 1.1.1.193]

The pathway described above: Quorum sensing - Chloroflexus aurantiacus Y-400-fl
KEGG pathway chl02024
Class: Cellular Processes > Cellular community - prokaryotes
